One subsystem of AAA044N04 (celawson87/reverseEcology), a genome-scale metabolic model of an organism or community that the file does not name: 3 reactions and 4 genes.
The model file names no subsystems; reactions are grouped by the subsystem or pathway that their identifiers have in BiGG, VMH, KEGG or MetaCyc, so a group may be only a fragment of its pathway.

1. L-Tryptophan decarboxy-lyase, EC 4.1.1.105, 4.1.1.28
   L-Tryptophan + H+ -> CO2 + Tryptamine  (cytosol)
   Genes: AAA044N04_CDS_2034

2. 3-Hydroxy-L-kynurenine hydrolase, EC 3.7.1.3
   H2O + 3-Hydroxy-L-kynurenine -> L-Alanine + H+ + 3-Hydroxyanthranilate  (cytosol)
   Genes: AAA044N04_CDS_1862

3. L-tryptophan:oxygen 2,3-oxidoreductase (decyclizing), EC 1.13.11.11, 1.13.11.52
   O2 + L-Tryptophan -> N-Formylkynurenine  (cytosol)
   Genes: AAA044N04_CDS_1542 or AAA044N04_CDS_1863

Genes: AAA044N04_CDS_2034, AAA044N04_CDS_1862, AAA044N04_CDS_1542, AAA044N04_CDS_1863

Subsystem: Tryptophan metabolism